AGORA2 Staphylococcus epidermidis AU12 03: Transport, extracellular (part 2 of 2)
Organism: Staphylococcus epidermidis AU12 03
176 reactions and 132 genes.

reaction | equation | compartment | EC | gene rule | PMID
GLYMETabc: Glycyl-L-methionine transport via ABC system | ATP [cytosol] + Glycyl-L-methionine [extracellular space] + H2O [cytosol] → ADP [cytosol] + Glycyl-L-methionine [cytosol] + H+ [cytosol] + phosphate [cytosol] | several | - | B440_RS07145 or B440_RS07135 or B440_RS07140 or B440_RS02625 or B440_RS07150 | -
GLYPHEabc: Glycyl-L-phenylalanine transport via ABC system | ATP [cytosol] + Glycylphenylalanine [extracellular space] + H2O [cytosol] → ADP [cytosol] + Glycylphenylalanine [cytosol] + H+ [cytosol] + phosphate [cytosol] | several | - | B440_RS07145 or B440_RS07135 or B440_RS07140 or B440_RS02625 or B440_RS07150 | -
GLYPROabc: Glycyl-L-proline transport via ABC system | ATP [cytosol] + Glycylproline [extracellular space] + H2O [cytosol] → ADP [cytosol] + Glycylproline [cytosol] + H+ [cytosol] + phosphate [cytosol] | several | - | B440_RS07145 or B440_RS07135 or B440_RS07140 or B440_RS02625 or B440_RS07150 | -
GLYTYRabc: Glycyl-L-tyrosine transport via ABC system | ATP [cytosol] + Glycyl-L-tyrosine [extracellular space] + H2O [cytosol] → ADP [cytosol] + Glycyl-L-tyrosine [cytosol] + H+ [cytosol] + phosphate [cytosol] | several | - | B440_RS07145 or B440_RS07135 or B440_RS07140 or B440_RS02625 or B440_RS07150 | -
GLYt2r: Glycine Reversible Transport via Proton Symport | Glycine [extracellular space] + H+ [extracellular space] ⇌ Glycine [cytosol] + H+ [cytosol] | several | - | 1220510.3.123_7.peg or 1220510.3.1428_7.peg or 1220510.3.1548_7.peg | -
H2Ot: H2O Transport via Diffusion | H2O [extracellular space] ⇌ H2O [cytosol] | several | - | - | -
HEMEti: Heme transport via ABC system | ATP [cytosol] + H2O [cytosol] + Protoheme [extracellular space] → ADP [cytosol] + H+ [cytosol] + Protoheme [cytosol] + phosphate [cytosol] | several | 3.6.3.41 | B440_RS05205 and B440_RS05210 and B440_RS05200 | -
HG2abc: Mercury (Hg+2) ABC transporter | ATP [cytosol] + H2O [cytosol] + Hg2+ [cytosol] → ADP [cytosol] + H+ [cytosol] + Hg2+ [extracellular space] + phosphate [cytosol] | several | - | B440_RS00420 | -
HISCAT1: Transport of L-Histidine by Y+ Transporter | L-histidine [cytosol] ⇌ L-histidine [extracellular space] | several | - | 1220510.3.1322_16.peg | -
HMPyrABC: Hydroxymethylpyrimidine transport via ABC | 4-Amino-5-hydroxymethyl-2-methylpyrimidine [extracellular space] + ATP [cytosol] + H2O [cytosol] → 4-Amino-5-hydroxymethyl-2-methylpyrimidine [cytosol] + ADP [cytosol] + H+ [cytosol] + phosphate [cytosol] | several | - | 1220510.3.698_29.peg or 1220510.3.699_28.peg | -
ILEt2r: L-isoleucine reversible transport via proton symport | H+ [extracellular space] + L-isoleucine [extracellular space] ⇌ H+ [cytosol] + L-isoleucine [cytosol] | several | - | B440_RS02670 or B440_RS05940 or B440_RS09130 | -
ILEt4: Transport of L-Isoleucine  via Sodium Symport | L-isoleucine [extracellular space] + Sodium [extracellular space] → L-isoleucine [cytosol] + Sodium [cytosol] | several | - | 1220510.3.1732_27.peg or 1220510.3.387_27.peg | -
INDPYRD: Indole-3-pyruvate decarboxylase | H+ + Indolepyruvate ⇌ CO2 + indol-3-ylacetaldehyde | cytosol | 4.1.1.43, 4.1.1.74 | B440_RS03210 | -
INSt2: Inosine Transport in via Proton Symport, Reversible | H+ [extracellular space] + Inosine [extracellular space] ⇌ H+ [cytosol] + Inosine [cytosol] | several | - | B440_RS05280 | -
LACpts: Lactose transport via PEP:Pyr PTS | Lactose [extracellular space] + Phosphoenolpyruvate [cytosol] → Lactose 6-phosphate [cytosol] + Pyruvate [cytosol] | several | 2.8.3.1 | B440_RS05135 or B440_RS05130 or B440_RS05135 | -
LEUt2r: L-leucine reversible transport via proton symport | H+ [extracellular space] + L-leucine [extracellular space] ⇌ H+ [cytosol] + L-leucine [cytosol] | several | - | B440_RS09130 or B440_RS05940 or B440_RS02670 | -
LEUt4: Transport of L-Leucine via Sodium Symport | L-leucine [extracellular space] + Sodium [extracellular space] → L-leucine [cytosol] + Sodium [cytosol] | several | - | 1220510.3.1732_27.peg or 1220510.3.387_27.peg | -
L_LACt2r: L-Lactate Reversible Transport via Proton Symport | H+ [extracellular space] + L-lactate [extracellular space] ⇌ H+ [cytosol] + L-lactate [cytosol] | several | - | B440_RS04375 or EQW00_RS02930 [WP_001831564.1] | -
MALNAt: na1[c]/malate symporter | L-malate [extracellular space] + Sodium [extracellular space] ⇌ L-malate [cytosol] + Sodium [cytosol] | several | - | B440_RS02840 | -
MALt2r: L-malate reversible transport via proton symport | H+ [extracellular space] + L-malate [extracellular space] ⇌ H+ [cytosol] + L-malate [cytosol] | several | - | B440_RS02840 | -
MALTabc: maltose transport via ABC system | ATP [cytosol] + H2O [cytosol] + Maltose [extracellular space] → ADP [cytosol] + H+ [cytosol] + Maltose [cytosol] + phosphate [cytosol] | several | 3.6.3.19 | - | -
MALTpts: maltose transport via PEP:Pyr PTS | Maltose [extracellular space] + Phosphoenolpyruvate [cytosol] → Maltose 6-phosphate [cytosol] + Pyruvate [cytosol] | several | - | B440_RS07645 and unknown genes | -
MAN6Pt6_2: Mannose-6-phosphate transport via phosphate antiport | D-Mannose 6-phosphate [extracellular space] + 2 phosphate [cytosol] → D-Mannose 6-phosphate [cytosol] + 2 phosphate [extracellular space] | several | - | B440_RS02475 | -
MANabc: mannose transport via ABC transporter | ATP [cytosol] + H2O [cytosol] + D-Mannose [extracellular space] → ADP [cytosol] + H+ [cytosol] + D-Mannose [cytosol] + phosphate [cytosol] | several | - | - | -
MANpts: D-mannose transport via PEP:Pyr PTS | D-Mannose [extracellular space] + Phosphoenolpyruvate [cytosol] → D-Mannose 6-phosphate [cytosol] + Pyruvate [cytosol] | several | - | B440_RS03130 and unknown gene and B440_RS07645 and B440_RS03130 and B440_RS03130 | -
METALAabc: L-methionyl-L-alanine transport via ABC system | ATP [cytosol] + H2O [cytosol] + L-methionyl-L-alanine [extracellular space] → ADP [cytosol] + H+ [cytosol] + L-methionyl-L-alanine [cytosol] + phosphate [cytosol] | several | - | B440_RS07145 or B440_RS07135 or B440_RS07140 or B440_RS02625 or B440_RS07150 | -
METDabc: D-methionine transport via ABC system | ATP [cytosol] + H2O [cytosol] + D-Methionine [extracellular space] → ADP [cytosol] + H+ [cytosol] + D-Methionine [cytosol] + phosphate [cytosol] | several | - | unknown gene and (B440_RS02250 or B440_RS06765) and (B440_RS02255 or WP_001829383.1 or EQW00_RS09615 [WP_002438990.1] or B440_RS06770) | -
METSOX1abc: L-methionine S-oxide transport via ABC system | ATP [cytosol] + H2O [cytosol] + L-Methionine Sulfoxide [extracellular space] → ADP [cytosol] + H+ [cytosol] + L-Methionine Sulfoxide [cytosol] + phosphate [cytosol] | several | - | (EQW00_RS09615 [WP_002438990.1] or B440_RS06770 or WP_001829383.1 or B440_RS02255) and (B440_RS02250 or B440_RS06765) and unknown gene | -
METSOX2abc: L-methionine R-oxide transport via ABC system | ATP [cytosol] + H2O [cytosol] + L-methionine-R-sulfoxide [extracellular space] → ADP [cytosol] + H+ [cytosol] + L-methionine-R-sulfoxide [cytosol] + phosphate [cytosol] | several | - | (EQW00_RS09615 [WP_002438990.1] or B440_RS06770 or WP_001829383.1 or B440_RS02255) and unknown gene and (B440_RS02250 or B440_RS06765) | -
METabc: L-methionine transport via ABC system | ATP [cytosol] + H2O [cytosol] + L-methionine [extracellular space] → ADP [cytosol] + H+ [cytosol] + L-methionine [cytosol] + phosphate [cytosol] | several | - | 1220510.3.1819_25.peg | -
METt2r: L-methionine reversible transport via proton symport | H+ [extracellular space] + L-methionine [extracellular space] ⇌ H+ [cytosol] + L-methionine [cytosol] | several | - | 1220510.3.1332.peg | -
MK8t: Menaquinone Secretion/ Uptake (Menaquinone 8) | Menaquinone 8 [cytosol] ⇌ Menaquinone 8 [extracellular space] | several | - | - | -
MNLpts: mannitol transport via PEP:Pyr PTS | D-Mannitol [extracellular space] + Phosphoenolpyruvate [cytosol] → D-Mannitol 1-phosphate [cytosol] + Pyruvate [cytosol] | several | - | unknown genes and B440_RS07645 and unknown gene | -
MNabc: manganese transport via ABC system | ATP [cytosol] + H2O [cytosol] + Mn2+ [extracellular space] → ADP [cytosol] + H+ [cytosol] + Mn2+ [cytosol] + phosphate [cytosol] | several | 3.6.3.35 | B440_RS05870 and unknown gene and B440_RS05860 and B440_RS05865 | -
MNt2: manganese transport in via proton symport | H+ [extracellular space] + Mn2+ [extracellular space] → H+ [cytosol] + Mn2+ [cytosol] | several | - | B440_RS07750 | -
MQN7te: Menaquinone 7 secretion | Menaquinone 7 [cytosol] → Menaquinone 7 [extracellular space] | several | - | - | -
NACt2r: Nicotinic acid transport by proton symport reversible | H+ [cytosol] + Nicotinate [cytosol] ⇌ H+ [extracellular space] + Nicotinate [extracellular space] | several | - | - | -
NAt3: sodium transport out via proton antiport | H+ [extracellular space] + Sodium [cytosol] → H+ [cytosol] + Sodium [extracellular space] | several | - | B440_RS03820 or (B440_RS07220 or B440_RS05855) or ((B440_RS04695 or WP_002502129.1 or nhaC [WP_001832636.1]) and (B440_RS07220 or B440_RS05855)) | -
NH4tb: Transport of Ammonium ion | Ammonium [extracellular space] ⇌ Ammonium [cytosol] | several | 3.2.1.18 | - | -
NO3t7: nitrate transport in via nitrite antiport | Nitrite [cytosol] + Nitrate [extracellular space] → Nitrite [extracellular space] + Nitrate [cytosol] | several | - | 1220510.3.1395_15.peg | -
O2t5i: O2 transport in via diffusion | O2 [extracellular space] → O2 [cytosol] | several | - | - | -
OXAte: Oxalate secretion by diffusion | oxalate(2-) [cytosol] → oxalate(2-) [extracellular space] | several | - | - | -
PBt: Lead (Pb+2) ABC transporter | ATP [cytosol] + H2O [cytosol] + Lead [cytosol] → ADP [cytosol] + H+ [cytosol] + Lead [extracellular space] + phosphate [cytosol] | several | - | B440_RS00420 | -
PIMEtr: pimelate transport via diffusion, reversible | Pimelate [extracellular space] ⇌ Pimelate [cytosol] | several | - | - | -
PIabc: phosphate transport via ABC system | ATP [cytosol] + H2O [cytosol] + phosphate [extracellular space] → ADP [cytosol] + H+ [cytosol] + 2 phosphate [cytosol] | several | 3.6.3.27 | B440_RS09025 and B440_RS09020 and B440_RS09030 and B440_RS09015 | -
PIt6b: Transport of Orthophosphate | H+ [extracellular space] + phosphate [extracellular space] ⇌ H+ [cytosol] + phosphate [cytosol] | several | 3.2.1.18 | B440_RS05985 | -
PNTOt4: Pantothenate sodium symporter | Sodium [extracellular space] + (R)-Pantothenate [extracellular space] → Sodium [cytosol] + (R)-Pantothenate [cytosol] | several | - | 1220510.3.2015_1.peg | -
PPIt2e: Diphosphate export via proton symport | H+ [cytosol] + Diphosphate [cytosol] → H+ [extracellular space] + Diphosphate [extracellular space] | several | - | B440_RS05985 | -
PROt4r: proline transporter | Sodium [extracellular space] + L-proline [extracellular space] ⇌ Sodium [cytosol] + L-proline [cytosol] | several | - | B440_RS01315 | -
PTRCORNt7: putrescine/ornithine antiporter | Ornithine [cytosol] + Putrescine [extracellular space] ⇌ Ornithine [extracellular space] + Putrescine [cytosol] | several | - | B440_RS00615 | -
r1667: Y+Lat2 Utilized Transport | L-arginine [extracellular space] + Ornithine [cytosol] ⇌ L-arginine [cytosol] + Ornithine [extracellular space] | several | - | 1220510.3.1626.peg or 1220510.3.1722.peg | -
PTRCabc: Putrescine-ABC transport | ATP [cytosol] + H2O [cytosol] + Putrescine [extracellular space] → ADP [cytosol] + H+ [cytosol] + phosphate [cytosol] + Putrescine [cytosol] | several | 3.6.3.31 | B440_RS07730 and B440_RS07735 and B440_RS07725 and unknown genes and B440_RS07720 | -
PTRCt2: putrescine transport in via proton symport | H+ [extracellular space] + Putrescine [extracellular space] → H+ [cytosol] + Putrescine [cytosol] | several | - | B440_RS00615 | -
PYDXabc: Pyridoxal transport via ECF transporter | ATP [cytosol] + H2O [cytosol] + Pyridoxal [extracellular space] → ADP [cytosol] + H+ [cytosol] + phosphate [cytosol] + Pyridoxal [cytosol] | several | - | - | -
RIBFLVt2r: riboflavin transport in via proton symport reversible | H+ [extracellular space] + Riboflavin [extracellular space] ⇌ H+ [cytosol] + Riboflavin [cytosol] | several | - | B440_RS09465 | -
SALCpts: salicin transport via PEP:Pyr PTS | Phosphoenolpyruvate [cytosol] + Salicin [extracellular space] → Pyruvate [cytosol] + Salicin 6-phosphate [cytosol] | several | - | unknown genes and B440_RS07645 and unknown gene | -
SBTpts: D sorbitol transport via PEPPyr PTS | Phosphoenolpyruvate [cytosol] + D-glucitol [extracellular space] → Pyruvate [cytosol] + D-Sorbitol 6-phosphate [cytosol] | several | - | B440_RS07645 and unknown genes | -
SERt2r: L-serine reversible transport via proton symport | H+ [extracellular space] + L-serine [extracellular space] ⇌ H+ [cytosol] + L-serine [cytosol] | several | - | B440_RS03545 or WP_001830761.1 or B440_RS04110 or B440_RS10400 | -
SHEMEabc: Siroheme transport via ABC system | ATP [cytosol] + H2O [cytosol] + Siroheme [extracellular space] → ADP [cytosol] + H+ [cytosol] + phosphate [cytosol] + Siroheme [cytosol] | several | - | - | -
SO4t2: sulfate transport in via proton symport | H+ [extracellular space] + sulfate [extracellular space] ⇌ H+ [cytosol] + sulfate [cytosol] | several | - | - | -
SPMDabc: spermidine transport via ABC system | ATP [cytosol] + H2O [cytosol] + Spermidine [extracellular space] → ADP [cytosol] + H+ [cytosol] + phosphate [cytosol] + Spermidine [cytosol] | several | 3.6.3.31 | B440_RS07725 and B440_RS07730 and B440_RS07735 and B440_RS07720 and unknown genes | -
SUCCt2r: succinate transport via proton symport | H+ [extracellular space] + Succinate [extracellular space] ⇌ H+ [cytosol] + Succinate [cytosol] | several | - | - | -
SUCpts: sucrose transport via PEP:Pyr PTS | Phosphoenolpyruvate [cytosol] + Sucrose [extracellular space] → Pyruvate [cytosol] + Sucrose 6-phosphate [cytosol] | several | 2.7.1.69 | unknown gene and B440_RS07645 and B440_RS04320 and B440_RS04320 | -
THMDt2r: Thymidine Transport in via Proton Symport Reversible | H+ [extracellular space] + Thymidine [extracellular space] ⇌ H+ [cytosol] + Thymidine [cytosol] | several | - | B440_RS05280 | -
THMabc: thiamine transport via ABC system | ATP [cytosol] + H2O [cytosol] + Thiamin [extracellular space] → ADP [cytosol] + H+ [cytosol] + phosphate [cytosol] + Thiamin [cytosol] | several | - | 1220510.3.1700_23.peg | -
THRt2r: L-threonine reversible transport via proton symport | H+ [extracellular space] + L-threonine [extracellular space] ⇌ H+ [cytosol] + L-threonine [cytosol] | several | - | - | -
TREpts: trehalose transport via PEP:Pyr PTS | Phosphoenolpyruvate [cytosol] + Trehalose [extracellular space] → Pyruvate [cytosol] + alpha,alpha-Trehalose 6-phosphate [cytosol] | several | 2.7.1.69 | B440_RS07645 and unknown genes | -
TYRt2r: L-tyrosine reversible transport via proton symport | H+ [extracellular space] + L-tyrosine [extracellular space] ⇌ H+ [cytosol] + L-tyrosine [cytosol] | several | - | 1220510.3.2176.peg | -
URAt2: uracil transport in via proton symport | H+ [extracellular space] + uracil [extracellular space] → H+ [cytosol] + uracil [cytosol] | several | - | B440_RS08110 or EQW00_RS08245 [WP_001830174.1] | -
UREAt: Urea Transport via Facilitate Diffusion | Urea [extracellular space] ⇌ Urea [cytosol] | several | - | B440_RS04760 | -
URIt2r: Uridine Transport in via Proton Symport Reversible | H+ [extracellular space] + Uridine [extracellular space] ⇌ H+ [cytosol] + Uridine [cytosol] | several | - | B440_RS05280 | -
VALt2r: L-valine reversible transport via proton symport | H+ [extracellular space] + L-valine [extracellular space] ⇌ H+ [cytosol] + L-valine [cytosol] | several | - | B440_RS05940 or B440_RS02670 or B440_RS09130 | -
VALt4: L-Valine Transport in via Sodium Symport | Sodium [extracellular space] + L-valine [extracellular space] → Sodium [cytosol] + L-valine [cytosol] | several | - | 1220510.3.1732_27.peg or 1220510.3.387_27.peg | -
XANt2: xanthine transport in via proton symport | H+ [extracellular space] + Xanthine [extracellular space] → H+ [cytosol] + Xanthine [cytosol] | several | - | 1220510.3.1846.peg | -
r1144: Major Facilitator (Mfs) Tcdb:2.A.18.6.3 | L-glutamate [extracellular space] + Sodium [extracellular space] → L-glutamate [cytosol] + Sodium [cytosol] | several | - | B440_RS04475 | -
r2137: Major Facilitator(MFS) TCDB:2.A.1.14.6 | Chloride [extracellular space] ⇌ Chloride [cytosol] | several | - | - | -
t7ACZP: 7-Aminoclonazepam transport, reversible, hypothetical reaction | 7-Aminoclonazepam [extracellular space] ⇌ 7-Aminoclonazepam [cytosol] | several | - | - | -
tANZP: 7-Amino Nitrozepam transport, reversible, hypothetical reaction | 7-Amino Nitrozepam [extracellular space] ⇌ 7-Amino Nitrozepam [cytosol] | several | - | - | -
tCAP: Chloramphenicol transport, reversible, hypothetical reaction | Chloramphenicol [extracellular space] ⇌ Chloramphenicol [cytosol] | several | - | - | -
tCZP: Clonazepam transport, reversible, hypothetical reaction | Clonazepam [extracellular space] ⇌ Clonazepam [cytosol] | several | - | - | -
tNCAP: Nitrosochloramphenicol transport, reversible, hypothetical reaction | Nitrosochloramphenicol [extracellular space] ⇌ Nitrosochloramphenicol [cytosol] | several | - | - | -
tNZP: Nitrazepam transport, reversible, hypothetical reaction | Nitrazepam, Benzalin, Neozepam [extracellular space] ⇌ Nitrazepam, Benzalin, Neozepam [cytosol] | several | - | - | -
Cuabc: Copper transport via ABC system | ATP [cytosol] + Cu2+ [extracellular space] + H2O [cytosol] → ADP [cytosol] + Cu2+ [cytosol] + H+ [cytosol] + phosphate [cytosol] | several | 3.6.3.4 | B440_RS00420 or B440_RS03585 | -
Cut1: Copper export via ATPase | ATP [cytosol] + Cu2+ [cytosol] + H2O [cytosol] → ADP [cytosol] + Cu2+ [extracellular space] + H+ [cytosol] + phosphate [cytosol] | several | 3.6.3, 3.6.3.4 | B440_RS00420 or B440_RS03585 | -
FOLABCCte: Folate Transport by ABCa11 | ATP [cytosol] + Folate [cytosol] + H2O [cytosol] → ADP [cytosol] + Folate [extracellular space] + H+ [cytosol] + phosphate [cytosol] | several | - | 1220510.3.1227_26.peg or 1220510.3.1228_27.peg or 1220510.3.1229_27.peg | -
FOLabc: Folate transport via ECF transporter | ATP [cytosol] + Folate [extracellular space] + H2O [cytosol] → ADP [cytosol] + Folate [cytosol] + H+ [cytosol] + phosphate [cytosol] | several | - | - | -
MG2abc: magnesium transport via ABC system | ATP [cytosol] + H2O [cytosol] + magnesium [extracellular space] → ADP [cytosol] + H+ [cytosol] + magnesium [cytosol] + phosphate [cytosol] | several | 3.6.3.2 | - | -
MGt5: magnesium transport in/out via permease (no H+) | magnesium [cytosol] ⇌ magnesium [extracellular space] | several | - | WP_001829287.1 or (B440_RS04465 or B440_RS04325) | -
RIBABCte: D-ribose transport out via ABC system | ATP [cytosol] + H2O [cytosol] + D-ribose [cytosol] → ADP [cytosol] + H+ [cytosol] + phosphate [cytosol] + D-ribose [extracellular space] | several | - | unknown genes and B440_RS03735 | -
RIBabc: D-ribose transport via ABC system | ATP [cytosol] + H2O [cytosol] + D-ribose [extracellular space] → ADP [cytosol] + H+ [cytosol] + phosphate [cytosol] + D-ribose [cytosol] | several | 3.6.3.17 | (unknown gene and B440_RS03735 and unknown genes or B440_RS03730 | -